Cardiolipin Biosynthesis CL(i-13:0/i-19:0/a-17:0/i-18:0) (SMP0059245, PW060184)

Organism: Homo sapiens
Category: Disease

Steps:
1. NADH + Dihydroxyacetone phosphate + Hydrogen Ion => NAD + Glycerol 3-phosphate; catalysed by Glycerol-3-phosphate dehydrogenase [NAD(+)], cytoplasmic (GPD1)
2. Isotridecanoyl-CoA + Glycerol 3-phosphate => Coenzyme A + LPA(i-13:0/0:0); catalysed by Glycerol-3-phosphate acyltransferase 1, mitochondrial (GPAM)
3. LPA(i-13:0/0:0) + Isononadecanoyl-CoA => Coenzyme A + PA(i-13:0/i-19:0); catalysed by 1-acyl-sn-glycerol-3-phosphate acyltransferase epsilon (AGPAT5)
4. Cytidine triphosphate + PA(i-13:0/i-19:0) => CDP-DG(i-13:0/i-19:0) + Pyrophosphate; catalysed by Phosphatidate cytidylyltransferase 2 (CDS2); EC 2.7.7.41
5. CDP-DG(i-13:0/i-19:0) + Glycerol 3-phosphate => PGP(i-13:0/i-19:0) + Cytidine monophosphate; catalysed by CDP-diacylglycerol--glycerol-3-phosphate 3-phosphatidyltransferase, mitochondrial (PGS1); EC 2.7.8.5
6. PGP(i-13:0/i-19:0) + Water => PG(i-13:0/i-19:0) + Phosphate; catalysed by Phosphatidylglycerophosphatase and protein-tyrosine phosphatase 1 (PTPMT1)
7. CDP-DG(a-17:0/i-18:0) + PG(i-13:0/i-19:0) => Cytidine monophosphate + CL(i-13:0/i-19:0/a-17:0/i-18:0); catalysed by Cardiolipin synthase (CRLS1)

Linked pathways:
Glycolysis via Dihydroxyacetone phosphate

Proteins:
Phosphatidate cytidylyltransferase 2 (CDS2, O95674); Cardiolipin synthase (CRLS1, Q9UJA2); CDP-diacylglycerol--glycerol-3-phosphate 3-phosphatidyltransferase, mitochondrial (PGS1, Q32NB8); Glycerol-3-phosphate acyltransferase 1, mitochondrial (GPAM, Q9HCL2); Glycerol-3-phosphate dehydrogenase [NAD(+)], cytoplasmic (GPD1, P21695); Phosphatidylglycerophosphatase and protein-tyrosine phosphatase 1 (PTPMT1, Q8WUK0); 1-acyl-sn-glycerol-3-phosphate acyltransferase epsilon (AGPAT5, Q9NUQ2)

Metabolites:
CDP-DG(a-17:0/i-18:0); CDP-DG(i-13:0/i-19:0); CL(i-13:0/i-19:0/a-17:0/i-18:0); Coenzyme A; Cytidine monophosphate; Cytidine triphosphate; Dihydroxyacetone phosphate; Glycerol 3-phosphate; Hydrogen Ion; Isononadecanoyl-CoA; Isotridecanoyl-CoA; LPA(i-13:0/0:0); NAD; NADH; PA(i-13:0/i-19:0); PG(i-13:0/i-19:0); PGP(i-13:0/i-19:0); Phosphate; Pyrophosphate; Water

Summary:
Cardiolipin (CL) is an important component of the inner mitochondrial membrane where it constitutes about 20% of the total lipid composition. It is essential for the optimal function of numerous enzymes that are involved in mitochondrial energy metabolism. (Wikipedia) Cardiolipin biosynthesis occurs mainly in the mitochondria, but there also exists an alternative synthesis route for CDP-diacylglycerol that takes place in the endoplasmic reticulum. This second route may supplement this pathway. All membrane-localized enzymes are coloured dark green in the image. First, dihydroxyacetone phosphate (or glycerone phosphate) from glycolysis is used by the cytosolic enzyme glycerol-3-phosphate dehydrogenase [NAD(+)] to synthesize sn-glycerol 3-phosphate. Second, the mitochondrial outer membrane enzyme glycerol-3-phosphate acyltransferase esterifies an acyl-group to the sn-1 position of sn-glycerol 3-phosphate to form 1-acyl-sn-glycerol 3-phosphate (lysophosphatidic acid or LPA). Third, the enzyme 1-acyl-sn-glycerol-3-phosphate acyltransferase converts LPA into phosphatidic acid (PA or 1,2-diacyl-sn-glycerol 3-phosphate) by esterifying an acyl-group to the sn-2 position of the glycerol backbone. PA is then transferred to the inner mitochondrial membrane to continue cardiolipin synthesis. Fourth, magnesium-dependent phosphatidate cytidylyltransferase catalyzes the conversion of PA into CDP-diacylglycerol. Fifth, CDP-diacylglycerol--glycerol-3-phosphate 3-phosphatidyltransferase synthesizes phosphatidylglycerophosphate (PGP). Sixth, phosphatidylglycerophosphatase and protein-tyrosine phosphatase dephosphorylates PGP to form phosphatidylglycerol (PG). Last, cardiolipin synthase catalyzes the synthesis of cardiolipin by transferring a phosphatidyl group from a second CDP-diacylglycerol to PG. It requires a divalent metal cation cofactor. Newly synthesized cardiolipins undergo remodeling, a process carried out by the enzyme tafazzin. A mutated tafazzin gene disrupts this post-synthetic remodeling and causes Barth syndrome (BTHS), an X-linked human disease (PMID: 16973164). BTHS patients seem to lack acyl specificity and consequently, many potential cardiolipin species can exist (PMID: 16226238).

References:
PMID 16678169, PMID 21173190, PMID 22409430, PMID 18238778, PMID 16460752, PMID 24549054, PMID 7772607, PMID 14702039, PMID 17974005